LLm2 (Chrats-Melkonian/mi_cheese): Transport, Outer Membrane Porin
Organism: an organism or community that the file does not name
53 reactions and 1 gene.
The model file names no subsystems; reactions are grouped by the subsystem or pathway that their identifiers have in BiGG, VMH, KEGG or MetaCyc, so a group may be only a fragment of its pathway.

- 2',3'-Cyclic AMP [extracellular space] ⇌ 2',3'-Cyclic AMP [periplasm]. 23cAMP transport via diffusion (extracellular to periplasm), no gene assigned.
- 2',3'-Cyclic CMP [extracellular space] ⇌ 2',3'-Cyclic CMP [periplasm]. 23cCMP transport via diffusion (extracellular to periplasm), no gene assigned.
- 2',3'-Cyclic GMP [extracellular space] ⇌ 2',3'-Cyclic GMP [periplasm]. 23cGMP transport via diffusion (extracellular to periplasm), no gene assigned.
- D-Glycerate 2-phosphate [extracellular space] ⇌ D-Glycerate 2-phosphate [periplasm]. D Glycerate 2 phosphate transport via diffusion extracellular to periplasm, no gene assigned.
- 3 Hydroxyphenylacetic acid [extracellular space] ⇌ 3 Hydroxyphenylacetic acid [periplasm]. 3 hydroxyphenylacetic acid transport via diffusion extracellular to periplasm, encoded by CHCC6086_ID_2_72.
- 3-Phospho-D-glycerate [extracellular space] ⇌ 3-Phospho-D-glycerate [periplasm]. 3 Phospho D glycerate transport via diffusion extracellular to periplasm, no gene assigned.
- L-Alanine [extracellular space] ⇌ L-Alanine [periplasm]. L-alanine transport via diffusion (extracellular to periplasm), no gene assigned.
- N-Acetyl-D-glucosamine(anhydrous)N-Acetylmuramic acid [extracellular space] ⇌ N-Acetyl-D-glucosamine(anhydrous)N-Acetylmuramic acid [periplasm]. GlcNAc-anhMurNAc transport via diffusion (extracellular to periplasm), no gene assigned.
- L-Arginine [extracellular space] ⇌ L-Arginine [periplasm]. L-arginine transport via diffusion (extracellular to periplasm), no gene assigned.
- Arsenite [extracellular space] ⇌ Arsenite [periplasm]. Arsenite transport via diffusion (extracellular to periplasm), no gene assigned.
- L-Aspartate [extracellular space] ⇌ L-Aspartate [periplasm]. L-aspartate transport via diffusion (extracellular to periplasm), no gene assigned.
- Beta-Alanine [extracellular space] ⇌ Beta-Alanine [periplasm]. Beta-alanine transport via diffusion (extracellular to periplasm), no gene assigned.
- Cadmium [extracellular space] ⇌ Cadmium [periplasm]. Cadmium (Cd+2) transport via diffusion (extracellular to periplasm), no gene assigned.
- Cys-Gly [extracellular space] ⇌ Cys-Gly [periplasm]. L-Cysteinylglycine transport via diffusion (extracellular to periplasm), no gene assigned.
- Cellobiose [extracellular space] ⇌ Cellobiose [periplasm]. Cellobiose transport transport via diffusion extracellular to periplasm, encoded by CHCC6086_ID_2_72.
- Cellobiose [periplasm] → Cellobiose [cytosol]. Cellobiose transport via permease, no gene assigned.
- Chloride [extracellular space] ⇌ Chloride [periplasm]. Chloride (Cl-1) transport via diffusion (extracellular to periplasm), no gene assigned.
- L-Carnitine [extracellular space] ⇌ L-Carnitine [periplasm]. L-carnitine transport via diffusion (extracellular to periplasm), no gene assigned.
- Cu+ [extracellular space] ⇌ Cu+ [periplasm]. Copper (Cu+1) transport via diffusion (extracellular to periplasm), no gene assigned.
- D Arabinose [extracellular space] ⇌ D Arabinose [periplasm]. D-arabinose transport via diffusion (extracellular to periplasm), encoded by CHCC6086_ID_2_72.
- D-Serine [extracellular space] ⇌ D-Serine [periplasm]. D-serine transport via diffusion (extracellular to periplasm), no gene assigned.
- Fe2+ [extracellular space] ⇌ Fe2+ [periplasm]. Iron (II) transport via diffusion (extracellular to periplasm), no gene assigned.
- D-Fructose [extracellular space] ⇌ D-Fructose [periplasm]. D-fructose transport via diffusion (extracellular to periplasm), no gene assigned.
- D-Fructuronate [extracellular space] ⇌ D-Fructuronate [periplasm]. D-fructuronate transport via diffusion (extracellular), no gene assigned.
- Sn-Glycero-3-phosphoethanolamine [extracellular space] ⇌ Sn-Glycero-3-phosphoethanolamine [periplasm]. Glycero-3-phosphoethanolamine transport via diffusion (extracellular to periplasm), no gene assigned.
- D-Glucose [extracellular space] ⇌ D-Glucose [periplasm]. Glucose transport via diffusion (extracellular to periplasm), no gene assigned.
- L-Glutamine [extracellular space] ⇌ L-Glutamine [periplasm]. L-glutamine transport via diffusion (extracellular to periplasm), no gene assigned.
- Glycine betaine [extracellular space] ⇌ Glycine betaine [periplasm]. Glycine betaine transport via diffusion (extracellular to periplasm), no gene assigned.
- Glycine [extracellular space] ⇌ Glycine [periplasm]. Glycine transport via diffusion (extracellular to periplasm), no gene assigned.
- Guanosine [extracellular space] ⇌ Guanosine [periplasm]. Guanosine transport via diffusion (extracellular to periplasm), no gene assigned.
- H2O [extracellular space] ⇌ H2O [periplasm]. H2O transport via diffusion (extracellular to periplasm), spontaneous (no gene).
- L-Isoleucine [extracellular space] ⇌ L-Isoleucine [periplasm]. L-isoleucine transport via diffusion (extracellular to periplasm), no gene assigned.
- Potassium [extracellular space] ⇌ Potassium [periplasm]. Potassium transport via diffusion (extracellular to periplasm), no gene assigned.
- L-Leucine [extracellular space] ⇌ L-Leucine [periplasm]. L-leucine transport via diffusion (extracellular to periplasm), no gene assigned.
- L-Lysine [extracellular space] ⇌ L-Lysine [periplasm]. L-lysine transport via diffusion (extracellular to periplasm), no gene assigned.
- Magnesium [extracellular space] ⇌ Magnesium [periplasm]. Magnesium (Mg+2) transport via diffusion (extracellular to periplasm), no gene assigned.
- D-Mannitol [extracellular space] ⇌ D-Mannitol [periplasm]. Mannitol transport via diffusion (extracellular to periplasm), no gene assigned.
- Mn2+ [extracellular space] ⇌ Mn2+ [periplasm]. Manganese (Mn+2) transport via diffusion (extracellular to periplasm), no gene assigned.
- Methanesulfonate [extracellular space] ⇌ Methanesulfonate [periplasm]. Methanesulfonate transport via diffusion (extracellular to periplasm), no gene assigned.
- Ammonium [extracellular space] ⇌ Ammonium [periplasm]. Ammonia transport via diffusion (extracellular to periplasm), spontaneous (no gene).
- Nickel [extracellular space] ⇌ Nickel [periplasm]. Nickel transport via diffusion (extracellular to periplasm), no gene assigned.
- NMN [extracellular space] ⇌ NMN [periplasm]. NMN transport via diffusion (extracellular to periplasm), no gene assigned.
- Nitrite [extracellular space] ⇌ Nitrite [periplasm]. Nitrite transport via diffusion (extracellular to periplasm), no gene assigned.
- Putrescine [extracellular space] ⇌ Putrescine [periplasm]. Putrescine transport via diffusion (extracellular to periplasm), no gene assigned.
- D-Ribose [extracellular space] ⇌ D-Ribose [periplasm]. Ribose transport via diffusion (extracellular to periplasm), no gene assigned.
- Salicin [extracellular space] ⇌ Salicin [periplasm]. Salicin transport transport via diffusion extracellular to periplasm, encoded by CHCC6086_ID_2_72.
- L-Serine [extracellular space] ⇌ L-Serine [periplasm]. L-serine transport via diffusion (extracellular to periplasm), no gene assigned.
- Sulfite [extracellular space] ⇌ Sulfite [periplasm]. Sulfite transport via diffusion (extracellular to periplasm), no gene assigned.
- Sulfate [extracellular space] ⇌ Sulfate [periplasm]. Sulfate transport via diffusion (extracellular to periplasm), no gene assigned.
- Sucrose [extracellular space] ⇌ Sucrose [periplasm]. Sucrose transport transport via diffusion (extracellular to periplasm), no gene assigned.
- Tetrathionate [extracellular space] ⇌ Tetrathionate [periplasm]. Tetrathionate transport via diffusion extracellular to periplasm, no gene assigned.
- D-Xylose [extracellular space] ⇌ D-Xylose [periplasm]. D-xylose transport via diffusion (extracellular to periplasm), no gene assigned.
- Cu2+ [extracellular space] ⇌ Cu2+ [periplasm]. Copper (Cu+2) transport via diffusion (extracellular to periplasm), no gene assigned.